Cardiolipin Biosynthesis CL(16:1(9Z)/20:4(5Z,8Z,11Z,14Z)/16:1(9Z)/22:5(4Z,7Z,10Z,13Z,16Z)) (SMP0093242, PW094263)

Organism: Rattus norvegicus
Category: Metabolic

Summary
Cardiolipin (CL) is an important component of the inner mitochondrial membrane where it constitutes about 20% of the total lipid composition. It is essential for the optimal function of numerous enzymes that are involved in mitochondrial energy metabolism (Wikipedia). Cardiolipin biosynthesis occurs mainly in the mitochondria, but there also exists an alternative synthesis route for CDP-diacylglycerol that takes place in the endoplasmic reticulum. This second route may supplement this pathway. All membrane-localized enzymes are coloured dark green in the image. First, dihydroxyacetone phosphate (or glycerone phosphate) from glycolysis is used by the cytosolic enzyme glycerol-3-phosphate dehydrogenase [NAD(+)] to synthesize sn-glycerol 3-phosphate. Second, the mitochondrial outer membrane enzyme glycerol-3-phosphate acyltransferase esterifies an acyl-group to the sn-1 position of sn-glycerol 3-phosphate to form 1-acyl-sn-glycerol 3-phosphate (lysophosphatidic acid or LPA). Third, the enzyme 1-acyl-sn-glycerol-3-phosphate acyltransferase converts LPA into phosphatidic acid (PA or 1,2-diacyl-sn-glycerol 3-phosphate) by esterifying an acyl-group to the sn-2 position of the glycerol backbone. PA is then transferred to the inner mitochondrial membrane to continue cardiolipin synthesis. Fourth, magnesium-dependent phosphatidate cytidylyltransferase catalyzes the conversion of PA into CDP-diacylglycerol. Fifth, CDP-diacylglycerol--glycerol-3-phosphate 3-phosphatidyltransferase synthesizes phosphatidylglycerophosphate (PGP). Sixth, phosphatidylglycerophosphatase and protein-tyrosine phosphatase dephosphorylates PGP to form phosphatidylglycerol (PG). Last, cardiolipin synthase catalyzes the synthesis of cardiolipin by transferring a phosphatidyl group from a second CDP-diacylglycerol to PG. It requires a divalent metal cation cofactor.

Reactions and transport
1. NADH + Dihydroxyacetone phosphate + Hydrogen Ion => NAD + Glycerol 3-phosphate; catalysed by Glycerol-3-phosphate dehydrogenase [NAD(+)], cytoplasmic (Gpd1l)
2. Palmitoleyl-CoA + Glycerol 3-phosphate => Coenzyme A + LPA(16:1(9Z)/0:0); catalysed by Glycerol-3-phosphate acyltransferase 2, mitochondrial (Gpat2)
3. LPA(16:1(9Z)/0:0) + Arachidonyl-CoA => Coenzyme A + PA(16:1(9Z)/20:4(5Z,8Z,11Z,14Z)); catalysed by 1-acylglycerol-3-phosphate O-acyltransferase 1
4. Transport: PA(16:1(9Z)/20:4(5Z,8Z,11Z,14Z)) [Mitochondrial Outer Membrane] => PA(16:1(9Z)/20:4(5Z,8Z,11Z,14Z)) [Mitochondrial Inner Membrane]
5. Cytidine triphosphate + PA(16:1(9Z)/20:4(5Z,8Z,11Z,14Z)) => Pyrophosphate + CDP-DG(16:1(9Z)/20:4(5Z,8Z,11Z,14Z)); catalysed by Phosphatidate cytidylyltransferase (Cds2); EC 2.7.7.41
6. CDP-DG(16:1(9Z)/20:4(5Z,8Z,11Z,14Z)) + Glycerol 3-phosphate => Cytidine monophosphate + PGP(16:1(9Z)/20:4(5Z,8Z,11Z,14Z)); catalysed by CDP-diacylglycerol--glycerol-3-phosphate 3-phosphatidyltransferase (Pgs1); EC 2.7.8.5
7. Water + PGP(16:1(9Z)/20:4(5Z,8Z,11Z,14Z)) => Phosphate + PG(16:1(9Z)/20:4(5Z,8Z,11Z,14Z)); catalysed by Phosphatidylglycerophosphatase and protein-tyrosine phosphatase 1 (Ptpmt1)
8. PG(16:1(9Z)/20:4(5Z,8Z,11Z,14Z)) + CDP-DG(16:1(9Z)/22:5(4Z,7Z,10Z,13Z,16Z)) => Cytidine monophosphate + CL(16:1(9Z)/20:4(5Z,8Z,11Z,14Z)/16:1(9Z)/22:5(4Z,7Z,10Z,13Z,16Z)); catalysed by Cardiolipin synthase (CMP-forming) (Crls1)

Linked pathways
Glycolysis via Dihydroxyacetone phosphate

Proteins
Phosphatidate cytidylyltransferase (Cds2, G3V8W2); Phosphatidylglycerophosphatase and protein-tyrosine phosphatase 1 (Ptpmt1, G3V7B6); CDP-diacylglycerol--glycerol-3-phosphate 3-phosphatidyltransferase (Pgs1, D4A5W8); Cardiolipin synthase (CMP-forming) (Crls1, Q5U2V5); Glycerol-3-phosphate dehydrogenase [NAD(+)] (Gpd1l, D3ZAP9); Glycerol-3-phosphate acyltransferase 2, mitochondrial (Gpat2, D3ZI76); 1-acylglycerol-3-phosphate O-acyltransferase 1

Metabolites
Arachidonyl-CoA; CDP-DG(16:1(9Z)/20:4(5Z,8Z,11Z,14Z)); CDP-DG(16:1(9Z)/22:5(4Z,7Z,10Z,13Z,16Z)); CL(16:1(9Z)/20:4(5Z,8Z,11Z,14Z)/16:1(9Z)/22:5(4Z,7Z,10Z,13Z,16Z)); Coenzyme A; Cytidine monophosphate; Cytidine triphosphate; Dihydroxyacetone phosphate; Glycerol 3-phosphate; Hydrogen Ion; LPA(16:1(9Z)/0:0); NAD; NADH; PA(16:1(9Z)/20:4(5Z,8Z,11Z,14Z)); PG(16:1(9Z)/20:4(5Z,8Z,11Z,14Z)); PGP(16:1(9Z)/20:4(5Z,8Z,11Z,14Z)); Palmitoleyl-CoA; Phosphate; Pyrophosphate; Water